Valine, leucine and isoleucine degradation in Bifidobacterium felsineum
Subsystem of 2045440.0 (lanl/friendlyNets), a genome-scale metabolic model of Bifidobacterium felsineum. It holds 5 reactions and 3 genes.
The model file names no subsystems; reactions are grouped by the subsystem or pathway that their identifiers have in BiGG, VMH, KEGG or MetaCyc, so a group may be only a fragment of its pathway.

1. Propanoyl-CoA:carbon-dioxide ligase (ADP-forming), EC 6.4.1.3
   Propionyl-CoA + ATP + H2CO3 -> D-methylmalonyl-CoA + ADP + Phosphate + H+  (cytosol)
   Genes: WP_100494644.1

2. (2S,3S)-3-hydroxy-2-methylbutanoyl-CoA:NAD+ oxidoreductase, EC 1.1.1.178, 1.1.1.35
   2-methyl-3-hydroxy-butyryl-CoA + NAD <-> 2-Methylacetoacetyl-CoA + NADH + H+  (cytosol)
   Genes: WP_100494546.1

3. L-Isoleucine:2-oxoglutarate aminotransferase, EC 2.6.1.42
   L-Isoleucine + 2-Oxoglutarate <-> 3MOP + L-Glutamate  (cytosol)
   Genes: WP_100494085.1

4. L-Valine:2-oxoglutarate aminotransferase, EC 2.6.1.42, 2.6.1.6
   2-Oxoglutarate + L-Valine <-> L-Glutamate + 3-Methyl-2-oxobutanoate  (cytosol)
   Genes: WP_100494085.1

5. L-Leucine:2-oxoglutarate aminotransferase, EC 2.6.1.42, 2.6.1.6, 2.6.1.67
   2-Oxoglutarate + L-Leucine <-> 4MOP + L-Glutamate  (cytosol)
   Genes: WP_100494085.1